One subsystem of 220684.0 (lanl/friendlyNets), a genome-scale metabolic model of Neobacillus drentensis: 69 reactions and 48 genes.
The model file names no subsystems; reactions are grouped by the subsystem or pathway that their identifiers have in BiGG, VMH, KEGG or MetaCyc, so a group may be only a fragment of its pathway.

1. ATP:CMP phosphotransferase, EC 2.7.4.14, 2.7.4.25
   ATP + CMP + H+ <=> ADP + CDP  (cytosol)
   Genes: ULT55495.1

2. CDP phosphohydrolase, EC 3.6.1.5, 3.6.1.6
   H2O + CDP => Phosphate + CMP + 2 H+  (cytosol)
   Genes: ULT55150.1

3. 2'-Deoxycytidine diphosphate:oxidized-thioredoxin 2'-oxidoreductase, EC 1.17.4.1
   CDP + trdrd => H2O + dCDP + trdox  (cytosol)
   Genes: ULT55083.1 or ULT55084.1

4. ATP:dCDP phosphotransferase, EC 2.7.4.6
   dCDP + ATP <=> dCTP + ADP  (cytosol)
   Genes: ULT55478.1 or ULT58904.1

5. dCTP:cytidine 5'-phosphotransferase, EC 2.7.1.48
   Cytidine + dCTP <=> CMP + H+ + dCDP  (cytosol)
   Genes: ULT59909.1 or ULT54431.1

6. ATP:dCMP phosphotransferase, EC 2.7.4.14, 2.7.4.25
   dCMP + ATP + H+ <=> ADP + dCDP  (cytosol)
   Genes: ULT55495.1

7. dCTP:uridine 5'-phosphotransferase, EC 2.7.1.48
   Uridine + dCTP <=> H+ + UMP + dCDP  (cytosol)
   Genes: ULT59909.1 or ULT54431.1

8. dATP:uridine 5'-phosphotransferase, EC 2.7.1.48
   dATP + Uridine <=> dADP + H+ + UMP  (cytosol)
   Genes: ULT59909.1 or ULT54431.1

9. Uridine 5'-monophosphate phosphohydrolase, EC 3.1.3.5
   H2O + UMP => Phosphate + Uridine  (cytosol)
   Genes: ULT56390.1 or ULT56795.1

10. dTTP:uridine 5'-phosphotransferase, EC 2.7.1.48
   Uridine + TTP => H+ + UMP + dTDP  (cytosol)
   Genes: ULT59909.1 or ULT54431.1

11. dGTP:uridine 5'-phosphotransferase, EC 2.7.1.48
   dGTP + Uridine <=> H+ + UMP + dGDP  (cytosol)
   Genes: ULT59909.1 or ULT54431.1

12. ATP:UMP phosphotransferase, EC 2.7.4.14, 2.7.4.22, 2.7.4.4
   ATP + H+ + UMP <=> ADP + UDP  (cytosol)
   Genes: ULT58579.1

13. dUTP:uridine 5'-phosphotransferase, EC 2.7.1.48
   Uridine + dUTP <=> H+ + UMP + dUDP  (cytosol)
   Genes: ULT59909.1 or ULT54431.1

14. ITP:uridine 5'-phosphotransferase, EC 2.7.1.48
   ITP + Uridine <=> H+ + IDP + UMP  (cytosol)
   Genes: ULT59909.1

15. ITP:cytidine 5'-phosphotransferase, EC 2.7.1.48
   ITP + Cytidine <=> IDP + CMP + H+  (cytosol)
   Genes: ULT59909.1

16. dUTP:cytidine 5'-phosphotransferase, EC 2.7.1.48
   dUTP + Cytidine <=> dUDP + CMP + H+  (cytosol)
   Genes: ULT59909.1 or ULT54431.1

17. ATP:dUDP phosphotransferase, EC 2.7.4.6
   ATP + dUDP <=> ADP + dUTP  (cytosol)
   Genes: ULT55478.1 or ULT58904.1

18. dUTP nucleotidohydrolase, EC 3.6.1.19, 3.6.1.23
   H2O + dUTP => PPi + 2 H+ + dUMP  (cytosol)
   Genes: ULT55910.1

19. ATP:dUMP phosphotransferase, EC 2.7.4.4, 2.7.4.9
   ATP + H+ + dUMP <=> ADP + dUDP  (cytosol)
   Genes: ULT57108.1

20. 2'-Deoxyuridine 5'-monophosphate phosphohydrolase, EC 3.1.3.5
   H2O + dUMP => Phosphate + Deoxyuridine  (cytosol)
   Genes: ULT56390.1 or ULT56795.1

21. ATP:deoxyuridine 5'-phosphotransferase, EC 2.7.1.21
   ATP + Deoxyuridine => ADP + H+ + dUMP  (cytosol)
   Genes: ULT56922.1

22. 5,10-Methylenetetrahydrofolate:dUMP C-methyltransferase, EC 2.1.1.45
   5-10-Methylenetetrahydrofolate + dUMP => dTMP + Dihydrofolate  (cytosol)
   Genes: ULT55332.1

23. Thymidylate 5'-phosphohydrolase, EC 3.1.3.35, 3.1.3.5
   dTMP + H2O => Phosphate + Thymidine  (cytosol)
   Genes: ULT56390.1 or ULT56795.1

24. thymidine:phosphate deoxy-alpha-D-ribosyltransferase, EC 2.4.2.2, 2.4.2.4
   Phosphate + Thymidine <=> Thymine + deoxyribose-1-phosphate  (cytosol)
   Genes: ULT56662.1 or ULT55543.1

25. deoxyuridine:orthophosphate 2-deoxy-D-ribosyltransferase, EC 2.4.2.1, 2.4.2.23, 2.4.2.3
   Phosphate + Deoxyuridine <=> Uracil + deoxyribose-1-phosphate  (cytosol)
   Genes: ULT56662.1 or ULT55543.1 or ULT56832.1 or ULT55302.1 or ULT55544.1

26. 5,6-Dihydrouracil:NAD+ oxidoreductase, EC 1.3.1.1
   Hydrouracil + NAD <=> Uracil + NADH + H+  (cytosol)
   Genes: ULT58919.1 or ULT58918.1

27. UMP:diphosphate phospho-alpha-D-ribosyltransferase, EC 2.4.2.9
   Uracil + PRPP => PPi + H+ + UMP  (cytosol)
   Genes: ULT58520.1 and ULT56911.1

28. Uridine:phosphate alpha-D-ribosyltransferase, EC 2.4.2.2, 2.4.2.3
   Phosphate + Uridine <=> Uracil + Ribose 1-phosphate  (cytosol)
   Genes: ULT56662.1 or ULT55543.1

29. Cytidine:orthophosphate alpha-D-ribosyltransferase, EC 2.4.2.2
   Phosphate + Cytidine <=> Cytosine + Ribose 1-phosphate  (cytosol)
   Genes: ULT56662.1 or ULT55543.1

30. ATP:thymidine 5'-phosphotransferase, EC 2.7.1.21
   ATP + Thymidine => ADP + H+ + dTMP  (cytosol)
   Genes: ULT56922.1

31. ATP:dTMP phosphotransferase, EC 2.7.4.12, 2.7.4.13, 2.7.4.9
   ATP + H+ + dTMP <=> ADP + dTDP  (cytosol)
   Genes: ULT57108.1

32. ATP:dTDP phosphotransferase, EC 2.7.4.6
   ATP + dTDP <=> ADP + TTP  (cytosol)
   Genes: ULT55478.1 or ULT58904.1

33. dTTP:cytidine 5'-phosphotransferase, EC 2.7.1.48
   TTP + Cytidine => CMP + H+ + dTDP  (cytosol)
   Genes: ULT59909.1 or ULT54431.1

34. dGTP:cytidine 5'-phosphotransferase, EC 2.7.1.48
   dGTP + Cytidine <=> CMP + H+ + dGDP  (cytosol)
   Genes: ULT59909.1 or ULT54431.1

35. UTP:uridine 5'-phosphotransferase, EC 2.7.1.48
   UTP + Uridine => UDP + H+ + UMP  (cytosol)
   Genes: ULT59909.1 or ULT54431.1

36. GTP:uridine 5'-phosphotransferase, EC 2.7.1.48
   GTP + Uridine => GDP + H+ + UMP  (cytosol)
   Genes: ULT59909.1

37. ATP:uridine 5'-phosphotransferase, EC 2.7.1.48
   ATP + Uridine => ADP + H+ + UMP  (cytosol)
   Genes: ULT59909.1

38. dATP:cytidine 5'-phosphotransferase, EC 2.7.1.48
   dATP + Cytidine <=> CMP + H+ + dADP  (cytosol)
   Genes: ULT59909.1 or ULT54431.1

39. NADPH:oxidized-thioredoxin oxidoreductase, EC 1.6.4.5, 1.8.1.9
   NADPH + H+ + trdox <=> NADP + trdrd  (cytosol)
   Genes: ULT56356.1 or ULT56227.1 or ULT54646.1 or ULT55501.1 or ULT56269.1

40. 2'-Deoxyuridine 5'-diphosphate:oxidized-thioredoxin 2'-oxidoreductase, EC 1.17.4.1
   UDP + trdrd => H2O + dUDP + trdox  (cytosol)
   Genes: ULT55083.1 or ULT55084.1

41. ATP:CDP phosphotransferase, EC 2.7.4.6
   ATP + CDP <=> ADP + CTP  (cytosol)
   Genes: ULT55478.1 or ULT58904.1

42. CTP diphosphohydrolase (diphosphate-forming), EC 3.6.1.-, 3.6.1.65, 3.6.1.8
   H2O + CTP => PPi + CMP + 2 H+  (cytosol)
   Genes: ULT57134.1

43. ATP:2'-deoxy-5-hydroxymethylcytidine-5'-diphosphate phosphotransferase, EC 2.7.4.6
   2'-Deoxy-5-hydroxymethylcytidine-5'-diphosphate + ATP => 2'-Deoxy-5-hydroxymethylcytidine-5'-triphosphate + ADP  (cytosol)
   Genes: ULT55478.1 or ULT58904.1

44. 2'-Deoxycytidine 5'-monophosphate phosphohydrolase, EC 3.1.3.-, 3.1.3.5
   H2O + dCMP => Deoxycytidine + Phosphate  (cytosol)
   Genes: ULT56390.1 or ULT56795.1

45. Deoxycytidine aminohydrolase, EC 3.5.4.14, 3.5.4.5
   H2O + H+ + Deoxycytidine => NH3 + Deoxyuridine  (cytosol)
   Genes: ULT55696.1 or ULT56661.1

46. dCMP aminohydrolase, EC 3.5.4.12
   H2O + H+ + dCMP => dUMP + NH3  (cytosol)
   Genes: ULT55739.1

47. (S)-Dihydroorotate amidohydrolase, EC 3.5.2.3
   S-Dihydroorotate + H2O <=> N-Carbamoyl-L-aspartate + H+  (cytosol)
   Genes: ULT58523.1

48. 2',3'-Cyclic CMP 3'-nucleotidohydrolase, EC 3.1.4.16
   2',3'-Cyclic CMP + H2O => 3'-CMP + H+  (cytosol)
   Genes: ULT57992.1

49. Cytidine-5'-monophosphate phosphohydrolase, EC 3.1.3.5, 3.1.3.91
   H2O + CMP => Phosphate + Cytidine  (cytosol)
   Genes: ULT56390.1 or ULT56795.1

50. GTP:cytidine 5'-phosphotransferase, EC 2.7.1.-, 2.7.1.48
   GTP + Cytidine => GDP + CMP + H+  (cytosol)
   Genes: ULT59909.1

51. ATP:cytidine 5'-phosphotransferase, EC 2.7.1.-, 2.7.1.213, 2.7.1.48
   ATP + Cytidine => ADP + CMP + H+  (cytosol)
   Genes: ULT59909.1

52. UTP:cytidine 5'-phosphotransferase, EC 2.7.1.48
   UTP + Cytidine => UDP + CMP + H+  (cytosol)
   Genes: ULT59909.1

53. Cytidine aminohydrolase, EC 3.5.4.5
   H2O + H+ + Cytidine => NH3 + Uridine  (cytosol)
   Genes: ULT55696.1 or ULT56661.1

54. 2',3'-Cyclic UMP 3'-nucleotidohydrolase, EC 3.1.4.16
   2',3'-Cyclic UMP + H2O => 3'-UMP + H+  (cytosol)
   Genes: ULT57992.1

55. P1,P4-bis(5'-uridyl)-tetraphosphate uridylohydrolase, EC 3.6.1.17
   UppppU + H2O => UTP + H+ + UMP  (cytosol)
   Genes: ULT58164.1

56. Uridine triphosphate pyrophosphohydrolase, EC 3.6.1.19, 3.6.1.8
   H2O + UTP => PPi + 2 H+ + UMP  (cytosol)
   Genes: ULT57134.1

57. UTP:L-glutamine amido-ligase (ADP-forming), EC 6.3.4.2
   H2O + ATP + L-Glutamine + UTP => ADP + Phosphate + L-Glutamate + CTP + 2 H+  (cytosol)
   Genes: ULT56929.1

58. UTP:ammonia ligase(ADP-forming), EC 6.3.4.2
   ATP + NH3 + UTP => ADP + Phosphate + CTP + 2 H+  (cytosol)
   Genes: ULT56929.1

59. ATP:UDP phosphotransferase, EC 2.7.4.6
   ATP + UDP <=> ADP + UTP  (cytosol)
   Genes: ULT55478.1 or ULT58904.1

60. UDP phosphohydrolase, EC 3.6.1.5, 3.6.1.6
   H2O + UDP => Phosphate + 2 H+ + UMP  (cytosol)
   Genes: ULT55150.1

61. hydrogen-carbonate:L-glutamine amido-ligase (ADP-forming, carbamate-phosphorylating), EC 6.3.5.5
   H2O + 2 ATP + L-Glutamine + H2CO3 => 2 ADP + Phosphate + L-Glutamate + 2 H+ + Carbamoylphosphate  (cytosol)
   Genes: (ULT58525.1 or ULT57930.1) and (ULT58524.1 or ULT57929.1)

62. Carbamoyl-phosphate:L-aspartate carbamoyltransferase, EC 2.1.3.2
   L-Aspartate + Carbamoylphosphate => Phosphate + H+ + N-Carbamoyl-L-aspartate  (cytosol)
   Genes: ULT58522.1

63. (S)-dihydroorotate:NAD+ oxidoreductase, EC 1.3.1.14, 1.3.3.2
   NAD + S-Dihydroorotate <=> NADH + H+ + Orotate  (cytosol)
   Genes: ULT58527.1 or ULT58526.1

64. Orotidine-5'-phosphate:diphosphate phospho-alpha-D-ribosyl-transferase, EC 2.4.2.10
   Orotate + PRPP => PPi + H+ + Orotidylic acid  (cytosol)
   Genes: ULT58529.1

65. orotidine-5'-phosphate carboxy-lyase (UMP-forming), EC 4.1.1.23
   Orotidylic acid + H+ => UMP + CO2  (cytosol)
   Genes: ULT58528.1

66. 5,6-Dihydrouracil amidohydrolase, EC 3.5.2.2
   H2O + Hydrouracil => H+ + 3-Ureidopropanoate  (cytosol)
   Genes: ULT58920.1

67. N-Carbamoyl-beta-alanine amidohydrolase, EC 3.5.1.6
   3-Ureidopropanoate + H2O + 2 H+ => NH3 + beta-Alanine + CO2  (cytosol)
   Genes: ULT58917.1

68. 5,6-Dihydrothymine amidohydrolase, EC 3.5.2.2
   Dihydrothymine + H2O => H+ + 3-Ureidoisobutyrate  (cytosol)
   Genes: ULT58920.1

69. 3-Ureidoisobutyrate amidohydrolase, EC 3.5.1.6
   3-Ureidoisobutyrate + H2O + 2 H+ => 3-Aminoisobutanoate + CO2 + NH3  (cytosol)
   Genes: ULT58917.1

Genes: ULT55495.1, ULT55478.1, ULT58904.1, ULT58917.1, ULT59909.1, ULT54431.1, ULT56390.1, ULT56795.1, ULT58528.1, ULT55739.1, ULT58529.1, ULT58523.1, ULT57992.1, ULT57134.1, ULT56662.1, ULT55543.1, ULT56922.1, ULT58919.1, ULT58918.1, ULT55150.1, ULT58520.1, ULT56911.1, ULT56929.1, ULT58522.1, ULT58164.1, ULT58525.1, ULT57930.1, ULT58524.1, ULT57929.1, ULT58527.1, ULT58526.1, ULT57108.1, ULT55696.1, ULT56661.1, ULT58920.1, ULT55083.1, ULT55084.1, ULT58579.1, ULT56832.1, ULT55302.1, ULT55544.1, ULT55910.1, ULT56356.1, ULT56227.1, ULT54646.1, ULT55501.1, ULT56269.1, ULT55332.1

Subsystem: Pyrimidine metabolism